blankName (saracardoso/Metabolic_Models): Transport reactions (part 7 of 22)
Organism: Homo sapiens
4034 reactions and 586 genes.

940. MAR05335
   H+ [cytosol] + histidine [extracellular] + 2 Na+ [extracellular] -> H+ [extracellular] + histidine [cytosol] + 2 Na+ [cytosol]
   Genes: SLC38A3

941. MAR05585
   histidine [cytosol] + ornithine [extracellular] -> histidine [extracellular] + ornithine [cytosol]
   Genes: SLC7A6 or SLC7A5
   Evidence: PMID 14770309, 14770310 Closed in the default model.

942. MAR05955
   glycine [cytosol] + histidine [extracellular] -> glycine [extracellular] + histidine [cytosol]
   Genes: SLC7A9 and SLC7A6 and SLC3A1
   Evidence: PMID 14770309, 14770310 Closed in the default model.

943. MAR05845
   histidine [cytosol] + Na+ [extracellular] + serine [extracellular] -> histidine [extracellular] + Na+ [cytosol] + serine [cytosol]
   Genes: SLC7A6
   Evidence: PMID 14770309, 14770310 Closed in the default model.

944. MAR05956
   alanine [cytosol] + histidine [extracellular] -> alanine [extracellular] + histidine [cytosol]
   Genes: SLC7A9 and SLC7A6 and SLC3A1
   Evidence: PMID 14770309, 14770310 Closed in the default model.

945. MAR05850
   histidine [cytosol] + methionine [extracellular] + Na+ [extracellular] -> histidine [extracellular] + methionine [cytosol] + Na+ [cytosol]
   Genes: SLC7A6
   Evidence: PMID 14770309, 14770310 Closed in the default model.

946. MAR05957
   glutamine [cytosol] + histidine [extracellular] -> glutamine [extracellular] + histidine [cytosol]
   Genes: SLC7A9 and SLC7A6 and SLC3A1
   Evidence: PMID 14770309, 14770310 Closed in the default model.

947. Transport of L-Glutamine by Atb0 Transporter (MAR06896)
   chloride [extracellular] + glutamine [extracellular] + 2 Na+ [extracellular] -> chloride [cytosol] + glutamine [cytosol] + 2 Na+ [cytosol]
   Genes: SLC6A14
   Evidence: PMID 18195088 Closed in the default model.

948. MAR05799
   glutamine [cytosol] + homoserine [extracellular] + Na+ [extracellular] -> glutamine [extracellular] + homoserine [cytosol] + Na+ [cytosol]
   Genes: SLC7A6
   Evidence: PMID 14770309, 14770310 Closed in the default model.

949. Glutamine Transport by B0At3 (MAR09887)
   chloride [extracellular] + glutamine [extracellular] + Na+ [extracellular] -> chloride [cytosol] + glutamine [cytosol] + Na+ [cytosol]
   Genes: CLTRN and SLC6A18 Closed in the default model.

950. MAR05814
   glutamine [cytosol] + isoleucine [extracellular] + Na+ [extracellular] -> glutamine [extracellular] + isoleucine [cytosol] + Na+ [cytosol]
   Genes: SLC7A6
   Evidence: PMID 14770309, 14770310 Closed in the default model.

951. MAR05092
   isoleucine [cytosol] -> isoleucine [extracellular]
   Genes: (SLC7A8 and SLC3A2) or SLC7A2 or SLC7A5 or SLC36A1 or SLC7A1 or SLC43A1 or SLC7A7 or SLC7A3 or SLC43A2
   Evidence: PMID 12930836, 16288981, 911815, 10049700, 10574970, 11389679, 11557028, 11564694, 12824232, 14574404 Closed in the default model.

952. MAR05316
   isoleucine [extracellular] + Na+ [extracellular] -> isoleucine [cytosol] + Na+ [cytosol]
   Genes: SLC6A15 or SLC6A19 or SLC6A14
   Evidence: PMID 12930836, 17322374 Closed in the default model.

953. MAR05511
   isoleucine [cytosol] + serine [extracellular] <-> isoleucine [extracellular] + serine [cytosol]
   Genes: SLC7A5
   Evidence: PMID 14770309, 14770310

954. MAR05577
   homoserine [cytosol] + isoleucine [extracellular] -> homoserine [extracellular] + isoleucine [cytosol]
   Genes: SLC7A5
   Evidence: PMID 14770309, 14770310 Closed in the default model.

955. MAR05800
   homoserine [extracellular] + Na+ [extracellular] + serine [cytosol] -> homoserine [cytosol] + Na+ [cytosol] + serine [extracellular]
   Genes: SLC7A6
   Evidence: PMID 14770309, 14770310 Closed in the default model.

956. MAR05510
   homoserine [cytosol] + serine [extracellular] -> homoserine [extracellular] + serine [cytosol]
   Genes: SLC7A5
   Evidence: PMID 14770309, 14770310 Closed in the default model.

957. MAR05801
   homoserine [extracellular] + methionine [cytosol] + Na+ [extracellular] -> homoserine [cytosol] + methionine [extracellular] + Na+ [cytosol]
   Genes: SLC7A6
   Evidence: PMID 14770309, 14770310 Closed in the default model.

958. MAR05521
   homoserine [cytosol] + methionine [extracellular] -> homoserine [extracellular] + methionine [cytosol]
   Genes: SLC7A5
   Evidence: PMID 14770309, 14770310 Closed in the default model.

959. MAR05802
   homoserine [extracellular] + Na+ [extracellular] + tryptophan [cytosol] -> homoserine [cytosol] + Na+ [cytosol] + tryptophan [extracellular]
   Genes: SLC7A6
   Evidence: PMID 14770309, 14770310 Closed in the default model.

960. MAR05531
   homoserine [cytosol] + tryptophan [extracellular] -> homoserine [extracellular] + tryptophan [cytosol]
   Genes: SLC7A5 or ABCA1
   Evidence: PMID 14770309, 14770310 Closed in the default model.

961. MAR05803
   homoserine [extracellular] + Na+ [extracellular] + phenylalanine [cytosol] -> homoserine [cytosol] + Na+ [cytosol] + phenylalanine [extracellular]
   Genes: SLC7A6
   Evidence: PMID 14770309, 14770310 Closed in the default model.

962. MAR05540
   homoserine [cytosol] + phenylalanine [extracellular] -> homoserine [extracellular] + phenylalanine [cytosol]
   Genes: SLC7A5 or ABCA1
   Evidence: PMID 14770309, 14770310 Closed in the default model.

963. MAR05804
   homoserine [extracellular] + Na+ [extracellular] + tyrosine [cytosol] -> homoserine [cytosol] + Na+ [cytosol] + tyrosine [extracellular]
   Genes: SLC7A6
   Evidence: PMID 14770309, 14770310 Closed in the default model.

964. MAR05548
   homoserine [cytosol] + tyrosine [extracellular] -> homoserine [extracellular] + tyrosine [cytosol]
   Genes: SLC7A5
   Evidence: PMID 14770309, 14770310 Closed in the default model.

965. MAR05805
   cysteine [cytosol] + homoserine [extracellular] + Na+ [extracellular] -> cysteine [extracellular] + homoserine [cytosol] + Na+ [cytosol]
   Genes: SLC7A6
   Evidence: PMID 14770309, 14770310 Closed in the default model.

966. MAR05718
   cysteine [extracellular] + Na+ [extracellular] + valine [cytosol] -> cysteine [cytosol] + Na+ [cytosol] + valine [extracellular]
   Genes: SLC7A6
   Evidence: PMID 14770309, 14770310 Closed in the default model.

967. MAR05639
   cysteine [cytosol] + Na+ [extracellular] + serine [extracellular] -> cysteine [extracellular] + Na+ [cytosol] + serine [cytosol]
   Genes: SLC7A6 or SLC1A5 or SLC1A4
   Evidence: PMID 14770309, 14770310 Closed in the default model.

968. MAR05719
   cysteine [extracellular] + Na+ [extracellular] + threonine [cytosol] -> cysteine [cytosol] + Na+ [cytosol] + threonine [extracellular]
   Genes: SLC7A6 or SLC1A5 or SLC1A4 or SLC7A11
   Evidence: PMID 14770309, 14770310 Closed in the default model.

969. MAR05654
   cysteine [cytosol] + methionine [extracellular] + Na+ [extracellular] -> cysteine [extracellular] + methionine [cytosol] + Na+ [cytosol]
   Genes: SLC7A6 or SLC7A5
   Evidence: PMID 14770309, 14770310 Closed in the default model.

970. MAR05720
   cysteine [extracellular] + homoserine [cytosol] + Na+ [extracellular] -> cysteine [cytosol] + homoserine [extracellular] + Na+ [cytosol]
   Genes: SLC7A6
   Evidence: PMID 14770309, 14770310 Closed in the default model.

971. MAR05669
   cysteine [cytosol] + Na+ [extracellular] + tryptophan [extracellular] -> cysteine [extracellular] + Na+ [cytosol] + tryptophan [cytosol]
   Genes: SLC7A6 or SLC7A5
   Evidence: PMID 14770309, 14770310 Closed in the default model.

972. MAR05721
   cysteine [extracellular] + isoleucine [cytosol] + Na+ [extracellular] -> cysteine [cytosol] + isoleucine [extracellular] + Na+ [cytosol]
   Genes: SLC7A6
   Evidence: PMID 14770309, 14770310 Closed in the default model.

973. MAR05684
   cysteine [cytosol] + Na+ [extracellular] + phenylalanine [extracellular] -> cysteine [extracellular] + Na+ [cytosol] + phenylalanine [cytosol]
   Genes: SLC7A6
   Evidence: PMID 14770309, 14770310 Closed in the default model.

974. MAR05867
   cysteine [extracellular] + lysine [cytosol] + Na+ [extracellular] -> cysteine [cytosol] + lysine [extracellular] + Na+ [cytosol]
   Genes: SLC7A6
   Evidence: PMID 14770309, 14770310 Closed in the default model.

975. MAR05699
   cysteine [cytosol] + Na+ [extracellular] + tyrosine [extracellular] -> cysteine [extracellular] + Na+ [cytosol] + tyrosine [cytosol]
   Genes: SLC7A6
   Evidence: PMID 14770309, 14770310 Closed in the default model.

976. MAR05869
   cysteine [extracellular] + Na+ [extracellular] + ornithine [cytosol] -> cysteine [cytosol] + Na+ [cytosol] + ornithine [extracellular]
   Genes: SLC7A6
   Evidence: PMID 14770309, 14770310 Closed in the default model.

977. MAR05730
   cysteine [cytosol] + leucine [extracellular] + Na+ [extracellular] -> cysteine [extracellular] + leucine [cytosol] + Na+ [cytosol]
   Genes: SLC7A6
   Evidence: PMID 14770309, 14770310 Closed in the default model.

978. MAR05870
   cysteine [extracellular] + histidine [cytosol] + Na+ [extracellular] -> cysteine [cytosol] + histidine [extracellular] + Na+ [cytosol]
   Genes: SLC7A6
   Evidence: PMID 14770309, 14770310 Closed in the default model.

979. MAR05745
   cysteine [cytosol] + Na+ [extracellular] + proline [extracellular] -> cysteine [extracellular] + Na+ [cytosol] + proline [cytosol]
   Genes: SLC7A6
   Evidence: PMID 14770309, 14770310

980. MAR06377
   cysteine [extracellular] + Na+ [extracellular] -> cysteine [cytosol] + Na+ [cytosol]
   Genes: SLC6A15 or SLC1A5 or SLC1A4 or SLC38A4 or SLC6A19 or SLC6A14
   Evidence: PMID 12845534, 10823827, 11452978, 15632147 Closed in the default model.

981. MAR05775
   cysteine [cytosol] + Na+ [extracellular] + valine [extracellular] -> cysteine [extracellular] + Na+ [cytosol] + valine [cytosol]
   Genes: SLC7A6
   Evidence: PMID 14770309, 14770310

982. MAR09599
   chloride [extracellular] + cysteine [extracellular] + 2 Na+ [extracellular] -> chloride [cytosol] + cysteine [cytosol] + 2 Na+ [cytosol]
   Genes: SLC6A9 or SLC6A14 Closed in the default model.

983. MAR05790
   cysteine [cytosol] + Na+ [extracellular] + threonine [extracellular] -> cysteine [extracellular] + Na+ [cytosol] + threonine [cytosol]
   Genes: SLC7A6 or SLC1A5 or SLC1A4
   Evidence: PMID 14770309, 14770310 Closed in the default model.

984. Transport of L-Cysteine with Symport of Sodium And Antiport of Proton by Snat5 Transporter (MAR06887)
   cysteine [extracellular] + H+ [cytosol] + Na+ [extracellular] -> cysteine [cytosol] + H+ [extracellular] + Na+ [cytosol]
   Genes: SLC38A5
   Evidence: PMID 12845534, 4652039, 18195088 Closed in the default model.

985. MAR05820
   cysteine [cytosol] + isoleucine [extracellular] + Na+ [extracellular] -> cysteine [extracellular] + isoleucine [cytosol] + Na+ [cytosol]
   Genes: SLC7A6
   Evidence: PMID 14770309, 14770310 Closed in the default model.

986. Cysteine Transport by B0At3 (MAR09876)
   chloride [extracellular] + cysteine [extracellular] + Na+ [extracellular] -> chloride [cytosol] + cysteine [cytosol] + Na+ [cytosol]
   Genes: CLTRN and SLC6A18 Closed in the default model.

987. MAR05915
   cysteine [cytosol] + lysine [extracellular] -> cysteine [extracellular] + lysine [cytosol]
   Genes: SLC7A9 and SLC7A6 and SLC3A1
   Evidence: PMID 14770309, 14770310 Closed in the default model.

988. MAR05847
   lysine [cytosol] + methionine [extracellular] + Na+ [extracellular] -> lysine [extracellular] + methionine [cytosol] + Na+ [cytosol]
   Genes: SLC7A6
   Evidence: PMID 14770309, 14770310 Closed in the default model.

989. MAR05908
   alanine [cytosol] + lysine [extracellular] -> alanine [extracellular] + lysine [cytosol]
   Genes: SLC7A9 and SLC7A6 and SLC3A1
   Evidence: PMID 14770309, 14770310 Closed in the default model.

990. MAR05852
   lysine [cytosol] + Na+ [extracellular] + tryptophan [extracellular] -> lysine [extracellular] + Na+ [cytosol] + tryptophan [cytosol]
   Genes: SLC7A6
   Evidence: PMID 14770309, 14770310 Closed in the default model.

991. MAR05909
   glutamine [cytosol] + lysine [extracellular] -> glutamine [extracellular] + lysine [cytosol]
   Genes: SLC7A9 and SLC7A6 and SLC3A1
   Evidence: PMID 14770309, 14770310 Closed in the default model.

992. MAR05857
   lysine [cytosol] + Na+ [extracellular] + phenylalanine [extracellular] -> lysine [extracellular] + Na+ [cytosol] + phenylalanine [cytosol]
   Genes: SLC7A6
   Evidence: PMID 14770309, 14770310 Closed in the default model.

993. MAR05910
   lysine [extracellular] + serine [cytosol] -> lysine [cytosol] + serine [extracellular]
   Genes: SLC7A9 and SLC7A6 and SLC3A1
   Evidence: PMID 14770309, 14770310 Closed in the default model.

994. MAR05862
   lysine [cytosol] + Na+ [extracellular] + tyrosine [extracellular] -> lysine [extracellular] + Na+ [cytosol] + tyrosine [cytosol]
   Genes: SLC7A6
   Evidence: PMID 14770309, 14770310 Closed in the default model.

995. MAR05911
   lysine [extracellular] + methionine [cytosol] -> lysine [cytosol] + methionine [extracellular]
   Genes: SLC7A9 and SLC7A6 and SLC3A1
   Evidence: PMID 14770309, 14770310 Closed in the default model.

996. MAR05872
   leucine [extracellular] + lysine [cytosol] + Na+ [extracellular] -> leucine [cytosol] + lysine [extracellular] + Na+ [cytosol]
   Genes: SLC7A6
   Evidence: PMID 14770309, 14770310 Closed in the default model.

997. MAR05526
   leucine [cytosol] + tryptophan [extracellular] -> leucine [extracellular] + tryptophan [cytosol]
   Genes: SLC7A5
   Evidence: PMID 14770309, 14770310 Closed in the default model.

998. MAR05562
   isoleucine [cytosol] + leucine [extracellular] -> isoleucine [extracellular] + leucine [cytosol]
   Genes: SLC7A5
   Evidence: PMID 14770309, 14770310 Closed in the default model.

999. MAR05813
   alanine [cytosol] + isoleucine [extracellular] + Na+ [extracellular] -> alanine [extracellular] + isoleucine [cytosol] + Na+ [cytosol]
   Genes: SLC7A6
   Evidence: PMID 14770309, 14770310 Closed in the default model.

1000. MAR05522
   isoleucine [cytosol] + methionine [extracellular] -> isoleucine [extracellular] + methionine [cytosol]
   Genes: SLC7A5
   Evidence: PMID 14770309, 14770310 Closed in the default model.

1001. MAR05815
   isoleucine [extracellular] + Na+ [extracellular] + serine [cytosol] -> isoleucine [cytosol] + Na+ [cytosol] + serine [extracellular]
   Genes: SLC7A6
   Evidence: PMID 14770309, 14770310 Closed in the default model.

1002. MAR05532
   isoleucine [cytosol] + tryptophan [extracellular] -> isoleucine [extracellular] + tryptophan [cytosol]
   Genes: SLC7A5 or ABCA1
   Evidence: PMID 14770309, 14770310 Closed in the default model.

1003. MAR05816
   isoleucine [extracellular] + methionine [cytosol] + Na+ [extracellular] -> isoleucine [cytosol] + methionine [extracellular] + Na+ [cytosol]
   Genes: SLC7A6
   Evidence: PMID 14770309, 14770310 Closed in the default model.

1004. MAR05541
   isoleucine [cytosol] + phenylalanine [extracellular] -> isoleucine [extracellular] + phenylalanine [cytosol]
   Genes: SLC7A5 or ABCA1
   Evidence: PMID 14770309, 14770310 Closed in the default model.

1005. MAR05817
   isoleucine [extracellular] + Na+ [extracellular] + tryptophan [cytosol] -> isoleucine [cytosol] + Na+ [cytosol] + tryptophan [extracellular]
   Genes: SLC7A6
   Evidence: PMID 14770309, 14770310 Closed in the default model.

1006. MAR05549
   isoleucine [cytosol] + tyrosine [extracellular] -> isoleucine [extracellular] + tyrosine [cytosol]
   Genes: SLC7A5
   Evidence: PMID 14770309, 14770310 Closed in the default model.

1007. MAR05818
   isoleucine [extracellular] + Na+ [extracellular] + phenylalanine [cytosol] -> isoleucine [cytosol] + Na+ [cytosol] + phenylalanine [extracellular]
   Genes: SLC7A6
   Evidence: PMID 14770309, 14770310 Closed in the default model.

1008. MAR05567
   isoleucine [cytosol] + proline [extracellular] -> isoleucine [extracellular] + proline [cytosol]
   Genes: SLC7A5
   Evidence: PMID 14770309, 14770310 Closed in the default model.

1009. MAR05819
   isoleucine [extracellular] + Na+ [extracellular] + tyrosine [cytosol] -> isoleucine [cytosol] + Na+ [cytosol] + tyrosine [extracellular]
   Genes: SLC7A6
   Evidence: PMID 14770309, 14770310 Closed in the default model.

1010. MAR05574
   isoleucine [cytosol] + valine [extracellular] -> isoleucine [extracellular] + valine [cytosol]
   Genes: SLC7A5
   Evidence: PMID 14770309, 14770310 Closed in the default model.

1011. MAR05821
   isoleucine [extracellular] + leucine [cytosol] + Na+ [extracellular] -> isoleucine [cytosol] + leucine [extracellular] + Na+ [cytosol]
   Genes: SLC7A6
   Evidence: PMID 14770309, 14770310 Closed in the default model.

1012. MAR05576
   isoleucine [cytosol] + threonine [extracellular] -> isoleucine [extracellular] + threonine [cytosol]
   Genes: SLC7A5
   Evidence: PMID 14770309, 14770310 Closed in the default model.

1013. MAR05822
   isoleucine [extracellular] + Na+ [extracellular] + proline [cytosol] -> isoleucine [cytosol] + Na+ [cytosol] + proline [extracellular]
   Genes: SLC7A6
   Evidence: PMID 14770309, 14770310 Closed in the default model.

1014. MAR05646
   isoleucine [cytosol] + Na+ [extracellular] + serine [extracellular] -> isoleucine [extracellular] + Na+ [cytosol] + serine [cytosol]
   Genes: SLC7A6 or SLC7A5
   Evidence: PMID 14770309, 14770310 Closed in the default model.

1015. MAR05823
   asparagine [cytosol] + isoleucine [extracellular] + Na+ [extracellular] -> asparagine [extracellular] + isoleucine [cytosol] + Na+ [cytosol]
   Genes: SLC7A6
   Evidence: PMID 14770309, 14770310 Closed in the default model.

1016. MAR05661
   isoleucine [cytosol] + methionine [extracellular] + Na+ [extracellular] -> isoleucine [extracellular] + methionine [cytosol] + Na+ [cytosol]
   Genes: SLC7A6 or SLC7A5
   Evidence: PMID 14770309, 14770310 Closed in the default model.

1017. MAR05824
   isoleucine [extracellular] + Na+ [extracellular] + valine [cytosol] -> isoleucine [cytosol] + Na+ [cytosol] + valine [extracellular]
   Genes: SLC7A6
   Evidence: PMID 14770309, 14770310 Closed in the default model.

1018. MAR05676
   isoleucine [cytosol] + Na+ [extracellular] + tryptophan [extracellular] -> isoleucine [extracellular] + Na+ [cytosol] + tryptophan [cytosol]
   Genes: SLC7A6 or SLC7A5
   Evidence: PMID 14770309, 14770310 Closed in the default model.

1019. MAR05825
   isoleucine [extracellular] + Na+ [extracellular] + threonine [cytosol] -> isoleucine [cytosol] + Na+ [cytosol] + threonine [extracellular]
   Genes: SLC7A6
   Evidence: PMID 14770309, 14770310 Closed in the default model.

1020. MAR05691
   isoleucine [cytosol] + Na+ [extracellular] + phenylalanine [extracellular] -> isoleucine [extracellular] + Na+ [cytosol] + phenylalanine [cytosol]
   Genes: SLC7A6
   Evidence: PMID 14770309, 14770310 Closed in the default model.

1021. MAR05826
   homoserine [cytosol] + isoleucine [extracellular] + Na+ [extracellular] -> homoserine [extracellular] + isoleucine [cytosol] + Na+ [cytosol]
   Genes: SLC7A6
   Evidence: PMID 14770309, 14770310 Closed in the default model.

1022. MAR05806
   homoserine [extracellular] + leucine [cytosol] + Na+ [extracellular] -> homoserine [cytosol] + leucine [extracellular] + Na+ [cytosol]
   Genes: SLC7A6
   Evidence: PMID 14770309, 14770310 Closed in the default model.

1023. MAR05566
   homoserine [cytosol] + proline [extracellular] -> homoserine [extracellular] + proline [cytosol]
   Genes: SLC7A5
   Evidence: PMID 14770309, 14770310 Closed in the default model.

1024. MAR05807
   homoserine [extracellular] + Na+ [extracellular] + proline [cytosol] -> homoserine [cytosol] + Na+ [cytosol] + proline [extracellular]
   Genes: SLC7A6
   Evidence: PMID 14770309, 14770310 Closed in the default model.

1025. MAR05573
   homoserine [cytosol] + valine [extracellular] -> homoserine [extracellular] + valine [cytosol]
   Genes: SLC7A5
   Evidence: PMID 14770309, 14770310 Closed in the default model.

1026. MAR05808
   asparagine [cytosol] + homoserine [extracellular] + Na+ [extracellular] -> asparagine [extracellular] + homoserine [cytosol] + Na+ [cytosol]
   Genes: SLC7A6
   Evidence: PMID 14770309, 14770310 Closed in the default model.

1027. MAR05575
   homoserine [cytosol] + threonine [extracellular] -> homoserine [extracellular] + threonine [cytosol]
   Genes: SLC7A5
   Evidence: PMID 14770309, 14770310 Closed in the default model.

1028. MAR05809
   homoserine [extracellular] + Na+ [extracellular] + valine [cytosol] -> homoserine [cytosol] + Na+ [cytosol] + valine [extracellular]
   Genes: SLC7A6
   Evidence: PMID 14770309, 14770310 Closed in the default model.

1029. MAR05645
   homoserine [cytosol] + Na+ [extracellular] + serine [extracellular] -> homoserine [extracellular] + Na+ [cytosol] + serine [cytosol]
   Genes: SLC7A6 or SLC7A5
   Evidence: PMID 14770309, 14770310 Closed in the default model.

1030. MAR05810
   homoserine [extracellular] + Na+ [extracellular] + threonine [cytosol] -> homoserine [cytosol] + Na+ [cytosol] + threonine [extracellular]
   Genes: SLC7A6
   Evidence: PMID 14770309, 14770310 Closed in the default model.

1031. MAR05660
   homoserine [cytosol] + methionine [extracellular] + Na+ [extracellular] -> homoserine [extracellular] + methionine [cytosol] + Na+ [cytosol]
   Genes: SLC7A6 or SLC7A5
   Evidence: PMID 14770309, 14770310 Closed in the default model.

1032. MAR05811
   homoserine [extracellular] + isoleucine [cytosol] + Na+ [extracellular] -> homoserine [cytosol] + isoleucine [extracellular] + Na+ [cytosol]
   Genes: SLC7A6
   Evidence: PMID 14770309, 14770310 Closed in the default model.

1033. MAR05675
   homoserine [cytosol] + Na+ [extracellular] + tryptophan [extracellular] -> homoserine [extracellular] + Na+ [cytosol] + tryptophan [cytosol]
   Genes: SLC7A6 or SLC7A5
   Evidence: PMID 14770309, 14770310 Closed in the default model.

1034. MAR05897
   homoserine [extracellular] + lysine [cytosol] + Na+ [extracellular] -> homoserine [cytosol] + lysine [extracellular] + Na+ [cytosol]
   Genes: SLC7A6
   Evidence: PMID 14770309, 14770310 Closed in the default model.

1035. MAR05690
   homoserine [cytosol] + Na+ [extracellular] + phenylalanine [extracellular] -> homoserine [extracellular] + Na+ [cytosol] + phenylalanine [cytosol]
   Genes: SLC7A6
   Evidence: PMID 14770309, 14770310 Closed in the default model.

1036. MAR05899
   homoserine [extracellular] + Na+ [extracellular] + ornithine [cytosol] -> homoserine [cytosol] + Na+ [cytosol] + ornithine [extracellular]
   Genes: SLC7A6
   Evidence: PMID 14770309, 14770310 Closed in the default model.

1037. MAR05705
   homoserine [cytosol] + Na+ [extracellular] + tyrosine [extracellular] -> homoserine [extracellular] + Na+ [cytosol] + tyrosine [cytosol]
   Genes: SLC7A6
   Evidence: PMID 14770309, 14770310 Closed in the default model.

1038. MAR05900
   histidine [cytosol] + homoserine [extracellular] + Na+ [extracellular] -> histidine [extracellular] + homoserine [cytosol] + Na+ [cytosol]
   Genes: SLC7A6
   Evidence: PMID 14770309, 14770310 Closed in the default model.

1039. MAR05958
   histidine [extracellular] + serine [cytosol] -> histidine [cytosol] + serine [extracellular]
   Genes: SLC7A9 and SLC7A6 and SLC3A1
   Evidence: PMID 14770309, 14770310 Closed in the default model.

1040. MAR05855
   histidine [cytosol] + Na+ [extracellular] + tryptophan [extracellular] -> histidine [extracellular] + Na+ [cytosol] + tryptophan [cytosol]
   Genes: SLC7A6
   Evidence: PMID 14770309, 14770310 Closed in the default model.

1041. MAR05959
   histidine [extracellular] + methionine [cytosol] -> histidine [cytosol] + methionine [extracellular]
   Genes: SLC7A9 and SLC7A6 and SLC3A1
   Evidence: PMID 14770309, 14770310 Closed in the default model.

1042. MAR05860
   histidine [cytosol] + Na+ [extracellular] + phenylalanine [extracellular] -> histidine [extracellular] + Na+ [cytosol] + phenylalanine [cytosol]
   Genes: SLC7A6
   Evidence: PMID 14770309, 14770310 Closed in the default model.

1043. MAR05960
   histidine [extracellular] + tryptophan [cytosol] -> histidine [cytosol] + tryptophan [extracellular]
   Genes: SLC7A9 and SLC7A6 and SLC3A1
   Evidence: PMID 14770309, 14770310 Closed in the default model.

1044. MAR05865
   histidine [cytosol] + Na+ [extracellular] + tyrosine [extracellular] -> histidine [extracellular] + Na+ [cytosol] + tyrosine [cytosol]
   Genes: SLC7A6
   Evidence: PMID 14770309, 14770310 Closed in the default model.

1045. MAR05961
   histidine [extracellular] + phenylalanine [cytosol] -> histidine [cytosol] + phenylalanine [extracellular]
   Genes: SLC7A9 and SLC7A6 and SLC3A1
   Evidence: PMID 14770309, 14770310 Closed in the default model.

1046. MAR05875
   histidine [cytosol] + leucine [extracellular] + Na+ [extracellular] -> histidine [extracellular] + leucine [cytosol] + Na+ [cytosol]
   Genes: SLC7A6
   Evidence: PMID 14770309, 14770310 Closed in the default model.

1047. MAR05962
   histidine [extracellular] + tyrosine [cytosol] -> histidine [cytosol] + tyrosine [extracellular]
   Genes: SLC7A9 and SLC7A6 and SLC3A1
   Evidence: PMID 14770309, 14770310 Closed in the default model.

1048. MAR05880
   histidine [cytosol] + Na+ [extracellular] + proline [extracellular] -> histidine [extracellular] + Na+ [cytosol] + proline [cytosol]
   Genes: SLC7A6
   Evidence: PMID 14770309, 14770310 Closed in the default model.

1049. MAR05963
   cysteine [cytosol] + histidine [extracellular] -> cysteine [extracellular] + histidine [cytosol]
   Genes: SLC7A9 and SLC7A6 and SLC3A1
   Evidence: PMID 14770309, 14770310 Closed in the default model.

1050. MAR05890
   histidine [cytosol] + Na+ [extracellular] + valine [extracellular] -> histidine [extracellular] + Na+ [cytosol] + valine [cytosol]
   Genes: SLC7A6
   Evidence: PMID 14770309, 14770310 Closed in the default model.

1051. MAR05964
   histidine [extracellular] + leucine [cytosol] -> histidine [cytosol] + leucine [extracellular]
   Genes: SLC7A9 and SLC7A6 and SLC3A1
   Evidence: PMID 14770309, 14770310 Closed in the default model.

1052. MAR05895
   histidine [cytosol] + Na+ [extracellular] + threonine [extracellular] -> histidine [extracellular] + Na+ [cytosol] + threonine [cytosol]
   Genes: SLC7A6
   Evidence: PMID 14770309, 14770310 Closed in the default model.

1053. MAR05965
   histidine [extracellular] + proline [cytosol] -> histidine [cytosol] + proline [extracellular]
   Genes: SLC7A9 and SLC7A6 and SLC3A1
   Evidence: PMID 14770309, 14770310 Closed in the default model.

1054. MAR05905
   histidine [cytosol] + isoleucine [extracellular] + Na+ [extracellular] -> histidine [extracellular] + isoleucine [cytosol] + Na+ [cytosol]
   Genes: SLC7A6
   Evidence: PMID 14770309, 14770310 Closed in the default model.

1055. MAR05966
   asparagine [cytosol] + histidine [extracellular] -> asparagine [extracellular] + histidine [cytosol]
   Genes: SLC7A9 and SLC7A6 and SLC3A1
   Evidence: PMID 14770309, 14770310 Closed in the default model.

1056. MAR06303
   H+ [cytosol] + histidine [cytosol] + lysine [mitochondria] -> H+ [mitochondria] + histidine [mitochondria] + lysine [cytosol]
   Genes: SLC25A2
   Evidence: PMID 14598172 Closed in the default model.

1057. MAR06304
   histidine [mitochondria] + lysine [cytosol] + H+ [inner mitochondria] -> H+ [mitochondria] + histidine [cytosol] + lysine [mitochondria]
   Genes: SLC25A2
   Evidence: PMID 14598172 Closed in the default model.

1058. MAR06313
   H+ [cytosol] + histidine [cytosol] + ornithine [mitochondria] -> H+ [mitochondria] + histidine [mitochondria] + ornithine [cytosol]
   Genes: SLC25A15 or SLC25A2
   Evidence: PMID 14598172 Closed in the default model.

1059. MAR06314
   histidine [mitochondria] + ornithine [cytosol] + H+ [inner mitochondria] -> H+ [mitochondria] + histidine [cytosol] + ornithine [mitochondria]
   Genes: SLC25A15 or SLC25A2
   Evidence: PMID 14598172 Closed in the default model.

1060. MAR06325
   histidine [cytosol] + H+ [inner mitochondria] -> H+ [mitochondria] + histidine [mitochondria]
   Genes: SLC25A2 Closed in the default model.

1061. MAR06326
   histidine [mitochondria] + H+ [inner mitochondria] -> H+ [mitochondria] + histidine [cytosol]
   Genes: SLC25A2
   Evidence: PMID 14598172, 8132483 Closed in the default model.

1062. MAR05105
   H+ [cytosol] + ornithine [mitochondria] -> H+ [mitochondria] + ornithine [cytosol]
   Genes: SLC25A15 or SLC25A2
   Evidence: PMID 14598172, 8132483 Closed in the default model.

1063. MAR05844
   Na+ [extracellular] + ornithine [cytosol] + serine [extracellular] -> Na+ [cytosol] + ornithine [extracellular] + serine [cytosol]
   Genes: SLC7A6
   Evidence: PMID 14770309, 14770310 Closed in the default model.

1064. MAR05094
   ornithine [extracellular] -> ornithine [cytosol]
   Genes: SLC7A2 or SLC38A4 or SLC7A1 or SLC7A3
   Evidence: PMID 14770310, 11004451, 15465786, 16082501, 17466261, 7718542, 10049700, 10072483, 10391915, 10574970, 11311135, 11389679, 11557028, 11564694, 11742812, 11827462, 12117417, 12824232, 14574404, 7690540, 9751058, 9759917, 12883891, 16288981, 1904693, 4424190, 6432599, 9868191 Closed in the default model.

1065. MAR05849
   methionine [extracellular] + Na+ [extracellular] + ornithine [cytosol] -> methionine [cytosol] + Na+ [cytosol] + ornithine [extracellular]
   Genes: SLC7A6
   Evidence: PMID 14770309, 14770310 Closed in the default model.

1066. MAR05512
   methionine [cytosol] + tryptophan [extracellular] -> methionine [extracellular] + tryptophan [cytosol]
   Genes: SLC7A5
   Evidence: PMID 14770309, 14770310 Closed in the default model.

1067. MAR05650
   methionine [extracellular] + Na+ [extracellular] + serine [cytosol] -> methionine [cytosol] + Na+ [cytosol] + serine [extracellular]
   Genes: SLC7A6 or SLC7A5
   Evidence: PMID 14770309, 14770310

1068. MAR05513
   methionine [cytosol] + phenylalanine [extracellular] -> methionine [extracellular] + phenylalanine [cytosol]
   Genes: SLC7A5
   Evidence: PMID 14770309, 14770310 Closed in the default model.

1069. MAR05651
   methionine [extracellular] + Na+ [extracellular] + tryptophan [cytosol] -> methionine [cytosol] + Na+ [cytosol] + tryptophan [extracellular]
   Genes: SLC7A6 or SLC7A5
   Evidence: PMID 14770309, 14770310 Closed in the default model.

1070. MAR05514
   methionine [cytosol] + tyrosine [extracellular] -> methionine [extracellular] + tyrosine [cytosol]
   Genes: SLC7A5
   Evidence: PMID 14770309, 14770310 Closed in the default model.

1071. MAR05652
   methionine [extracellular] + Na+ [extracellular] + phenylalanine [cytosol] -> methionine [cytosol] + Na+ [cytosol] + phenylalanine [extracellular]
   Genes: SLC7A6 or SLC7A5
   Evidence: PMID 14770309, 14770310 Closed in the default model.

1072. MAR05517
   methionine [cytosol] + proline [extracellular] -> methionine [extracellular] + proline [cytosol]
   Genes: SLC7A5
   Evidence: PMID 14770309, 14770310 Closed in the default model.

1073. MAR05653
   methionine [extracellular] + Na+ [extracellular] + tyrosine [cytosol] -> methionine [cytosol] + Na+ [cytosol] + tyrosine [extracellular]
   Genes: SLC7A6 or SLC7A5
   Evidence: PMID 14770309, 14770310 Closed in the default model.

1074. MAR05519
   methionine [cytosol] + valine [extracellular] -> methionine [extracellular] + valine [cytosol]
   Genes: SLC7A5
   Evidence: PMID 14770309, 14770310 Closed in the default model.

1075. MAR05655
   leucine [cytosol] + methionine [extracellular] + Na+ [extracellular] -> leucine [extracellular] + methionine [cytosol] + Na+ [cytosol]
   Genes: SLC7A6 or SLC7A5
   Evidence: PMID 14770309, 14770310 Closed in the default model.

1076. MAR05725
   leucine [extracellular] + Na+ [extracellular] + serine [cytosol] -> leucine [cytosol] + Na+ [cytosol] + serine [extracellular]
   Genes: SLC7A6
   Evidence: PMID 14770309, 14770310 Closed in the default model.

1077. MAR05535
   leucine [cytosol] + phenylalanine [extracellular] -> leucine [extracellular] + phenylalanine [cytosol]
   Genes: SLC7A5 or ABCA1
   Evidence: PMID 14770309, 14770310 Closed in the default model.

1078. MAR05726
   leucine [extracellular] + methionine [cytosol] + Na+ [extracellular] -> leucine [cytosol] + methionine [extracellular] + Na+ [cytosol]
   Genes: SLC7A6
   Evidence: PMID 14770309, 14770310 Closed in the default model.

1079. MAR05543
   leucine [cytosol] + tyrosine [extracellular] -> leucine [extracellular] + tyrosine [cytosol]
   Genes: SLC7A5
   Evidence: PMID 14770309, 14770310 Closed in the default model.

1080. MAR05727
   leucine [extracellular] + Na+ [extracellular] + tryptophan [cytosol] -> leucine [cytosol] + Na+ [cytosol] + tryptophan [extracellular]
   Genes: SLC7A6
   Evidence: PMID 14770309, 14770310 Closed in the default model.

1081. MAR05557
   leucine [cytosol] + proline [extracellular] -> leucine [extracellular] + proline [cytosol]
   Genes: SLC7A5
   Evidence: PMID 14770309, 14770310 Closed in the default model.

1082. MAR05728
   leucine [extracellular] + Na+ [extracellular] + phenylalanine [cytosol] -> leucine [cytosol] + Na+ [cytosol] + phenylalanine [extracellular]
   Genes: SLC7A6
   Evidence: PMID 14770309, 14770310 Closed in the default model.

1083. MAR05559
   leucine [cytosol] + valine [extracellular] -> leucine [extracellular] + valine [cytosol]
   Genes: SLC7A5
   Evidence: PMID 14770309, 14770310 Closed in the default model.

1084. MAR05729
   leucine [extracellular] + Na+ [extracellular] + tyrosine [cytosol] -> leucine [cytosol] + Na+ [cytosol] + tyrosine [extracellular]
   Genes: SLC7A6
   Evidence: PMID 14770309, 14770310 Closed in the default model.

1085. MAR05560
   leucine [cytosol] + threonine [extracellular] -> leucine [extracellular] + threonine [cytosol]
   Genes: SLC7A5
   Evidence: PMID 14770309, 14770310 Closed in the default model.

1086. MAR05731
   leucine [extracellular] + Na+ [extracellular] + proline [cytosol] -> leucine [cytosol] + Na+ [cytosol] + proline [extracellular]
   Genes: SLC7A6
   Evidence: PMID 14770309, 14770310 Closed in the default model.

1087. MAR05640
   leucine [cytosol] + Na+ [extracellular] + serine [extracellular] -> leucine [extracellular] + Na+ [cytosol] + serine [cytosol]
   Genes: SLC7A6 or SLC7A5
   Evidence: PMID 14770309, 14770310 Closed in the default model.

1088. MAR05733
   leucine [extracellular] + Na+ [extracellular] + valine [cytosol] -> leucine [cytosol] + Na+ [cytosol] + valine [extracellular]
   Genes: SLC7A6
   Evidence: PMID 14770309, 14770310 Closed in the default model.

1089. MAR05670
   leucine [cytosol] + Na+ [extracellular] + tryptophan [extracellular] -> leucine [extracellular] + Na+ [cytosol] + tryptophan [cytosol]
   Genes: SLC7A6 or SLC7A5
   Evidence: PMID 14770309, 14770310 Closed in the default model.

1090. MAR05734
   leucine [extracellular] + Na+ [extracellular] + threonine [cytosol] -> leucine [cytosol] + Na+ [cytosol] + threonine [extracellular]
   Genes: SLC7A6
   Evidence: PMID 14770309, 14770310 Closed in the default model.

1091. MAR05685
   leucine [cytosol] + Na+ [extracellular] + phenylalanine [extracellular] -> leucine [extracellular] + Na+ [cytosol] + phenylalanine [cytosol]
   Genes: SLC7A6
   Evidence: PMID 14770309, 14770310 Closed in the default model.

1092. MAR05735
   homoserine [cytosol] + leucine [extracellular] + Na+ [extracellular] -> homoserine [extracellular] + leucine [cytosol] + Na+ [cytosol]
   Genes: SLC7A6
   Evidence: PMID 14770309, 14770310 Closed in the default model.

1093. MAR06379
   homoserine [extracellular] + Na+ [extracellular] -> homoserine [cytosol] + Na+ [cytosol]
   Genes: SLC7A2 or SLC7A1 or SLC7A3
   Evidence: PMID 12845534, 10823827, 11452978, 15632147 Closed in the default model.

1094. MAR05750
   homoserine [cytosol] + Na+ [extracellular] + proline [extracellular] -> homoserine [extracellular] + Na+ [cytosol] + proline [cytosol]
   Genes: SLC7A6
   Evidence: PMID 14770309, 14770310 Closed in the default model.

1095. MAR06383
   H+ [cytosol] + homoserine [extracellular] + Na+ [extracellular] -> H+ [extracellular] + homoserine [cytosol] + Na+ [cytosol]
   Genes: SLC7A2 or SLC7A1 or SLC7A3
   Evidence: PMID 12845534 Closed in the default model.

1096. MAR05780
   homoserine [cytosol] + Na+ [extracellular] + valine [extracellular] -> homoserine [extracellular] + Na+ [cytosol] + valine [cytosol]
   Genes: SLC7A6
   Evidence: PMID 14770309, 14770310 Closed in the default model.

1097. MAR05089
   valine [cytosol] -> valine [extracellular]
   Genes: (SLC7A8 and SLC3A2) or SLC7A2 or SLC7A5 or SLC36A1 or SLC7A1 or SLC43A1 or SLC7A7 or SLC7A3 or SLC43A2
   Evidence: PMID 12930836, 16288981, 911815, 10049700, 10574970, 11389679, 11557028, 11564694, 12824232, 14574404 Closed in the default model.